Microbial metabolism in diverse environments - Pectobacterium polaris (part 1 of 2)
KEGG pathway ppoa01120
Organism: Pectobacterium polaris (Prokaryotes > Bacteria > Enterobacteria > Pectobacterium)
The steps and any description are KEGG's general ones. This genome's genes are matched to them by orthology.
Only part of this genome's gene assignments is listed here.
Class: Pathway map

Pentose phosphate pathway (Pentose phosphate cycle) (module M00004, complete in this genome):
(1) beta-D-Glucose 6-phosphate <=> D-Glucono-1,5-lactone 6-phosphate. beta-D-Glucose 6-phosphate + NADP+ <=> D-Glucono-1,5-lactone 6-phosphate + NADPH + H+ (R02736, EC 1.1.1.363, 1.1.1.49). Catalysed by glucose-6-phosphate 1-dehydrogenase: BJK05_04210. Alternatively: beta-D-Glucose 6-phosphate + NAD+ <=> D-Glucono-1,5-lactone 6-phosphate + NADH + H+ (R10907, EC 1.1.1.363). Catalysed by glucose-6-phosphate 1-dehydrogenase: BJK05_04210.
(2) D-Glucono-1,5-lactone 6-phosphate <=> 6-Phospho-D-gluconate. D-Glucono-1,5-lactone 6-phosphate + H2O <=> 6-Phospho-D-gluconate (R02035, EC 3.1.1.31). Catalysed by 6-phosphogluconolactonase: BJK05_01615, BJK05_11590.
(3) 6-Phospho-D-gluconate <=> D-Ribulose 5-phosphate. 6-Phospho-D-gluconate + NADP+ <=> D-Ribulose 5-phosphate + CO2 + NADPH + H+ (R01528, EC 1.1.1.44). Catalysed by 6-phosphogluconate dehydrogenase: BJK05_01800. Alternatively: 6-Phospho-D-gluconate + NAD+ <=> D-Ribulose 5-phosphate + CO2 + NADH + H+ (R10221, EC 1.1.1.343). Catalysed by 6-phosphogluconate dehydrogenase: BJK05_01800.
(4) D-Ribulose 5-phosphate <=> D-Xylulose 5-phosphate (R01529, EC 5.1.3.1). Catalysed by ribulose-phosphate 3-epimerase: BJK05_14415.
(5) From the product of step 3: D-Ribulose 5-phosphate <=> D-Ribose 5-phosphate. D-Ribose 5-phosphate <=> D-Ribulose 5-phosphate (R01056, EC 5.3.1.6). Catalysed by ribose 5-phosphate isomerase A: BJK05_13455.
(6) D-Ribose 5-phosphate + D-Xylulose 5-phosphate <=> Sedoheptulose 7-phosphate + D-Glyceraldehyde 3-phosphate. Sedoheptulose 7-phosphate + D-Glyceraldehyde 3-phosphate <=> D-Ribose 5-phosphate + D-Xylulose 5-phosphate (R01641, EC 2.2.1.1). Catalysed by transketolase: BJK05_06685, BJK05_06690, BJK05_13495.
(7) Sedoheptulose 7-phosphate + D-Glyceraldehyde 3-phosphate <=> D-Erythrose 4-phosphate + D-Fructose 6-phosphate (R08575, EC 2.2.1.2). Catalysed by transaldolase: BJK05_13365.
(8) D-Erythrose 4-phosphate + D-Xylulose 5-phosphate <=> D-Fructose 6-phosphate + D-Glyceraldehyde 3-phosphate. D-Fructose 6-phosphate + D-Glyceraldehyde 3-phosphate <=> D-Erythrose 4-phosphate + D-Xylulose 5-phosphate (R01067, EC 2.2.1.1). Catalysed by transketolase: BJK05_06685, BJK05_06690, BJK05_13495.
(9) D-Fructose 6-phosphate <=> alpha-D-Glucose 6-phosphate. alpha-D-Glucose 6-phosphate <=> D-Fructose 6-phosphate (R13199, EC 5.3.1.9). Catalysed by glucose-6-phosphate isomerase: BJK05_13830.
(10) alpha-D-Glucose 6-phosphate <=> beta-D-Glucose 6-phosphate (R02739, EC 5.1.3.15, 5.3.1.9). Catalysed by glucose-6-phosphate 1-epimerase: BJK05_04835; glucose-6-phosphate isomerase: BJK05_13830.

Galacturonate degradation, bacteria, galacturonate => pyruvate + glyceraldehyde-3P (module M00631, complete in this genome):
(1) D-Galacturonate <=> D-Tagaturonate (R01983, EC 5.3.1.12). Catalysed by glucuronate isomerase: BJK05_19635.
(2) D-Tagaturonate <=> D-Altronate. D-Altronate + NAD+ <=> D-Tagaturonate + NADH + H+ (R02555, EC 1.1.1.58). Catalysed by tagaturonate reductase: BJK05_19640.
(3) D-Altronate <=> 2-Dehydro-3-deoxy-D-gluconate. D-Altronate <=> 2-Dehydro-3-deoxy-D-gluconate + H2O (R01540, EC 4.2.1.7). Catalysed by altronate hydrolase: BJK05_19645.
(4) 2-Dehydro-3-deoxy-D-gluconate <=> 2-Dehydro-3-deoxy-6-phospho-D-gluconate. ATP + 2-Dehydro-3-deoxy-D-gluconate <=> ADP + 2-Dehydro-3-deoxy-6-phospho-D-gluconate (R01541, EC 2.7.1.45). Catalysed by 2-dehydro-3-deoxygluconokinase: BJK05_15755.
(5) 2-Dehydro-3-deoxy-6-phospho-D-gluconate <=> Pyruvate + D-Glyceraldehyde 3-phosphate. 2-Dehydro-3-deoxy-6-phospho-D-gluconate <=> D-Glyceraldehyde 3-phosphate + Pyruvate (R05605, EC 4.1.2.14). Catalysed by 2-dehydro-3-deoxyphosphogluconate aldolase / (4S)-4-hydroxy-2-oxoglutarate aldolase: BJK05_04215.

Assimilatory sulfate reduction, sulfate => H2S (module M00176, complete in this genome):
(1) Sulfate <=> Adenylyl sulfate. ATP + Sulfate <=> Diphosphate + Adenylyl sulfate (R00529, EC 2.7.7.4). Catalysed by sulfate adenylyltransferase subunit 1: BJK05_11795; sulfate adenylyltransferase subunit 2: BJK05_11800.
(2) Adenylyl sulfate <=> 3'-Phosphoadenylyl sulfate. ATP + Adenylyl sulfate <=> ADP + 3'-Phosphoadenylyl sulfate (R00509, EC 2.7.1.25). Catalysed by adenylylsulfate kinase: BJK05_11790.
(3) 3'-Phosphoadenylyl sulfate <=> Sulfite. Thioredoxin + 3'-Phosphoadenylyl sulfate <=> Thioredoxin disulfide + Sulfite + Adenosine 3',5'-bisphosphate (R02021, EC 1.8.4.8). Catalysed by phosphoadenosine phosphosulfate reductase: BJK05_11840.
(4) Sulfite <=> Hydrogen sulfide. Hydrogen sulfide + 3 NADP+ + 3 H2O <=> Sulfite + 3 NADPH + 3 H+ (R00858, EC 1.8.1.2). Catalysed by sulfite reductase (NADPH) flavoprotein alpha-component: BJK05_11850; sulfite reductase (NADPH) hemoprotein beta-component: BJK05_11845.

Dissimilatory nitrate reduction, nitrate => ammonia (module M00530, complete in this genome):
(1) Nitrate => Nitrite. Nitrite + Acceptor + H2O <=> Nitrate + Reduced acceptor (R00798, EC 1.7.99.-). Catalysed by nitrate reductase / nitrite oxidoreductase, alpha subunit: BJK05_06270; nitrate reductase / nitrite oxidoreductase, beta subunit: BJK05_06265; nitrate reductase gamma subunit: BJK05_06255; nitrate reductase (cytochrome): BJK05_07380; nitrate reductase (cytochrome), electron transfer subunit: napB (BJK05_07395). Alternatively: Nitrate + Hydroquinone <=> Nitrite + Quinone + H2O (R09497, EC 1.7.5.1). Catalysed by nitrate reductase / nitrite oxidoreductase, alpha subunit: BJK05_06270; nitrate reductase / nitrite oxidoreductase, beta subunit: BJK05_06265; nitrate reductase gamma subunit: BJK05_06255. Alternatively: 2 Ferrocytochrome + Nitrate <=> 2 Ferricytochrome + Nitrite + H2O (R03071, EC 1.9.6.1). Catalysed by nitrate reductase (cytochrome): BJK05_07380.
(2) Nitrite <=> Ammonia. Ammonia + 3 NAD+ + 2 H2O <=> Nitrite + 3 NADH + 3 H+ (R00787, EC 1.7.1.15, 1.7.1.4). Catalysed by nitrite reductase [NAD(P)H]: BJK05_08895; nitrite reductase (NADH) large subunit: BJK05_14365; nitrite reductase (NADH) small subunit: nirD (BJK05_14370). Alternatively: Ammonia + 2 H2O + 6 Ferricytochrome c <=> Nitrite + 6 Ferrocytochrome c + 6 H+ (R05712, EC 1.7.2.2). Catalysed by nitrite reductase (cytochrome c-552): BJK05_07485.

Phosphate acetyltransferase-acetate kinase pathway, acetyl-CoA => acetate (module M00579, complete in this genome):
(1) Acetyl-CoA <=> Acetyl phosphate. Acetyl-CoA + Orthophosphate <=> CoA + Acetyl phosphate (R00230, EC 2.3.1.8). Catalysed by phosphate acetyltransferase: BJK05_09135.
(2) Acetyl phosphate <=> Acetate. ATP + Acetate <=> ADP + Acetyl phosphate (R00315, EC 2.7.2.1). Catalysed by acetate kinase: BJK05_09130.

CAM (Crassulacean acid metabolism), dark (module M00168, complete in this genome):
(1) Phosphoenolpyruvate + CO2 <=> Oxaloacetate. Orthophosphate + Oxaloacetate <=> H2O + Phosphoenolpyruvate + CO2 (R00345, EC 4.1.1.31). Catalysed by phosphoenolpyruvate carboxylase: BJK05_17460.
(2) Oxaloacetate <=> (S)-Malate. (S)-Malate + NAD+ <=> Oxaloacetate + NADH + H+ (R00342, EC 1.1.1.37). Catalysed by malate dehydrogenase: BJK05_19780.

Reductive pentose phosphate cycle (Calvin cycle) (module M00165, partly present):
(1) CO2 + D-Ribulose 1,5-bisphosphate <=> 3-Phospho-D-glycerate. Reaction R00024.
(2) 3-Phospho-D-glycerate <=> 3-Phospho-D-glyceroyl phosphate. ATP + 3-Phospho-D-glycerate <=> ADP + 3-Phospho-D-glyceroyl phosphate (R01512, EC 2.7.2.3). Catalysed by phosphoglycerate kinase: BJK05_13485.
(3) 3-Phospho-D-glyceroyl phosphate <=> D-Glyceraldehyde 3-phosphate. D-Glyceraldehyde 3-phosphate + Orthophosphate + NAD+ <=> 3-Phospho-D-glyceroyl phosphate + NADH + H+ (R01061, EC 1.2.1.12). Catalysed by glyceraldehyde 3-phosphate dehydrogenase (phosphorylating): BJK05_04840.
(4) D-Glyceraldehyde 3-phosphate <=> Glycerone phosphate (R01015, EC 5.3.1.1). Catalysed by triosephosphate isomerase (TIM): BJK05_15410.
(5) D-Glyceraldehyde 3-phosphate + Glycerone phosphate <=> D-Fructose 1,6-bisphosphate. D-Fructose 1,6-bisphosphate <=> Glycerone phosphate + D-Glyceraldehyde 3-phosphate (R01068, EC 4.1.2.13). Catalysed by fructose-bisphosphate aldolase, class II: BJK05_13480, BJK05_18410, BJK05_18415.
(6) D-Fructose 1,6-bisphosphate <=> D-Fructose 6-phosphate. D-Fructose 1,6-bisphosphate + H2O <=> D-Fructose 6-phosphate + Orthophosphate (R00762, EC 3.1.3.11). Catalysed by fructose-1,6-bisphosphatase II: BJK05_15390; fructose-1,6-bisphosphatase I: BJK05_13550.
(7) D-Fructose 6-phosphate + D-Glyceraldehyde 3-phosphate <=> D-Erythrose 4-phosphate + D-Xylulose 5-phosphate. Reaction R01067 (BJK05_06685, BJK05_06690, BJK05_13495), as in step 8 of module M00004.
(8) D-Erythrose 4-phosphate + Glycerone phosphate <=> Sedoheptulose 1,7-bisphosphate. Sedoheptulose 1,7-bisphosphate <=> Glycerone phosphate + D-Erythrose 4-phosphate (R01829, EC 4.1.2.13). Catalysed by fructose-bisphosphate aldolase, class II: BJK05_13480, BJK05_18410, BJK05_18415.
(9) From the product of step 7: D-Erythrose 4-phosphate + D-Fructose 6-phosphate <=> Sedoheptulose 7-phosphate + D-Glyceraldehyde 3-phosphate. Reaction R08575 (BJK05_13365), as in step 7 of module M00004.
(10) From the product of step 8: Sedoheptulose 1,7-bisphosphate <=> Sedoheptulose 7-phosphate. Reaction R01845.
(11) Sedoheptulose 7-phosphate + D-Glyceraldehyde 3-phosphate <=> D-Ribose 5-phosphate + D-Xylulose 5-phosphate. Reaction R01641 (BJK05_06685, BJK05_06690, BJK05_13495), as in step 6 of module M00004.
(12) D-Ribose 5-phosphate <=> D-Ribulose 5-phosphate. Reaction R01056 (BJK05_13455), as in step 5 of module M00004.
(13) From the product of step 11: D-Xylulose 5-phosphate <=> D-Ribulose 5-phosphate. Reaction R01529 (BJK05_14415), as in step 4 of module M00004.
(14) D-Ribulose 5-phosphate <=> D-Ribulose 1,5-bisphosphate. ATP + D-Ribulose 5-phosphate <=> ADP + D-Ribulose 1,5-bisphosphate (R01523, EC 2.7.1.19). Catalysed by phosphoribulokinase: BJK05_14255.

Reductive citrate cycle (Arnon-Buchanan cycle) (module M00173, partly present):
(1) Acetyl-CoA <=> Pyruvate. 2 Reduced ferredoxin + Acetyl-CoA + CO2 + 2 H+ <=> 2 Oxidized ferredoxin + Pyruvate + CoA (R01196, EC 1.2.7.1). Catalysed by pyruvate-ferredoxin/flavodoxin oxidoreductase: BJK05_08625, BJK05_20550. Alternatively: Pyruvate + CoA + Oxidized flavodoxin <=> Acetyl-CoA + CO2 + Reduced flavodoxin (R10866, EC 1.2.8.1). Catalysed by pyruvate-ferredoxin/flavodoxin oxidoreductase: BJK05_08625, BJK05_20550.
(2) Pyruvate <=> Phosphoenolpyruvate. ATP + Pyruvate + H2O <=> AMP + Phosphoenolpyruvate + Orthophosphate (R00199, EC 2.7.9.2). Catalysed by pyruvate, water dikinase: BJK05_07595.
(3) Phosphoenolpyruvate <=> Oxaloacetate. Reaction R00345 (BJK05_17460), as in step 1 of module M00168.
(4) Oxaloacetate <=> (S)-Malate. Reaction R00342 (BJK05_19780), as in step 2 of module M00168.
(5) (S)-Malate <=> Fumarate. (S)-Malate <=> Fumarate + H2O (R01082, EC 4.2.1.2). Catalysed by fumarate hydratase, class I: BJK05_20910; fumarate hydratase, class II: BJK05_05215.
(6) Fumarate <=> Succinate. Quinone + Succinate <=> Hydroquinone + Fumarate (R02164, EC 1.3.5.1). Catalysed by succinate dehydrogenase flavoprotein subunit: BJK05_01380; succinate dehydrogenase iron-sulfur subunit: BJK05_01385; succinate dehydrogenase flavoprotein subunit: BJK05_13780; succinate dehydrogenase iron-sulfur subunit: BJK05_13785.
(7) Succinate <=> Succinyl-CoA. ATP + Succinate + CoA <=> ADP + Orthophosphate + Succinyl-CoA (R00405, EC 6.2.1.5). Catalysed by succinyl-CoA synthetase alpha subunit: BJK05_01405; succinyl-CoA synthetase beta subunit: BJK05_01400.
(8) Succinyl-CoA <=> 2-Oxoglutarate. Reaction R01197.
(9) 2-Oxoglutarate <=> Isocitrate. Isocitrate + NADP+ <=> 2-Oxoglutarate + CO2 + NADPH + H+ (R00267, EC 1.1.1.42). Catalysed by isocitrate dehydrogenase: BJK05_04380.
(10) Isocitrate <=> cis-Aconitate. Isocitrate <=> cis-Aconitate + H2O (R01900, EC 4.2.1.3). Catalysed by aconitate hydratase: BJK05_06735; aconitate hydratase 2 / 2-methylisocitrate dehydratase: BJK05_12785.
(11) cis-Aconitate <=> Citrate. Citrate <=> cis-Aconitate + H2O (R01325, EC 4.2.1.3). Catalysed by aconitate hydratase: BJK05_06735; aconitate hydratase 2 / 2-methylisocitrate dehydratase: BJK05_12785.
(12) Citrate <=> (3S)-Citryl-CoA. Reaction R01322.
(13) (3S)-Citryl-CoA <=> Oxaloacetate + Acetyl-CoA. Reaction R00354.

Formaldehyde assimilation, serine pathway (module M00346, partly present):
(1) Glycine <=> L-Serine. 5,10-Methylenetetrahydrofolate + Glycine + H2O <=> Tetrahydrofolate + L-Serine (R00945, EC 2.1.2.1). Catalysed by glycine hydroxymethyltransferase: BJK05_10380.
(2) L-Serine <=> Hydroxypyruvate. Reaction R00588.
(3) Hydroxypyruvate <=> D-Glycerate. D-Glycerate + NAD+ <=> Hydroxypyruvate + NADH + H+ (R01388, EC 1.1.1.29, 1.1.1.81). Catalysed by glycerate dehydrogenase: BJK05_03330; glyoxylate/hydroxypyruvate/2-ketogluconate reductase: BJK05_16930.
(4) D-Glycerate <=> 2-Phospho-D-glycerate. D-Glycerate + ATP <=> 2-Phospho-D-glycerate + ADP (R08572, EC 2.7.1.165). Catalysed by glycerate 2-kinase: BJK05_11965.
(5) 2-Phospho-D-glycerate <=> Phosphoenolpyruvate. 2-Phospho-D-glycerate <=> Phosphoenolpyruvate + H2O (R00658, EC 4.2.1.11). Catalysed by enolase 1/2/3: BJK05_11935.
(6) Phosphoenolpyruvate <=> Oxaloacetate. Reaction R00345 (BJK05_17460), as in step 1 of module M00168.
(7) Oxaloacetate <=> (S)-Malate. Reaction R00342 (BJK05_19780), as in step 2 of module M00168.
(8) (S)-Malate <=> L-Malyl-CoA. Reaction R01256.
(9) L-Malyl-CoA <=> Glyoxylate. Reaction R00473.
(10) Glyoxylate <=> Glycine. Reaction R00588.

Methylcitrate cycle (module M00982, partly present):
(1) Oxaloacetate + Propanoyl-CoA <=> 2-Methylcitrate. Reaction R00931.
(2) 2-Methylcitrate <=> 2-Methyl-trans-aconitate. Reaction R11263.
(3) 2-Methyl-trans-aconitate <=> (Z)-But-2-ene-1,2,3-tricarboxylate. Reaction R11264.
(4) (Z)-But-2-ene-1,2,3-tricarboxylate <=> (2S,3R)-3-Hydroxybutane-1,2,3-tricarboxylate. (2S,3R)-3-Hydroxybutane-1,2,3-tricarboxylate <=> (Z)-But-2-ene-1,2,3-tricarboxylate + H2O (R04425, EC 4.2.1.99). Catalysed by aconitate hydratase 2 / 2-methylisocitrate dehydratase: BJK05_12785; aconitate hydratase A / 2-methylisocitrate dehydratase: BJK05_06735.
(5) (2S,3R)-3-Hydroxybutane-1,2,3-tricarboxylate <=> Succinate. (2S,3R)-3-Hydroxybutane-1,2,3-tricarboxylate <=> Pyruvate + Succinate (R00409, EC 4.1.3.30). Catalysed by isocitrate/methylisocitrate lyase: BJK05_13875.
(6) Succinate <=> Fumarate. Reaction R02164 (BJK05_01380, BJK05_01385, BJK05_13780, BJK05_13785), as in step 6 of module M00173.
(7) Fumarate <=> (S)-Malate. Reaction R01082 (BJK05_20910, BJK05_05215), as in step 5 of module M00173.
(8) (S)-Malate <=> Oxaloacetate. Reaction R00342 (BJK05_19780), as in step 2 of module M00168. Alternatively: (S)-Malate + Quinone <=> Oxaloacetate + Hydroquinone (R00361, EC 1.1.5.4). Catalysed by malate dehydrogenase (quinone): BJK05_09355.

Ectoine biosynthesis, aspartate => ectoine (module M00033, partly present):
(1) L-Aspartate <=> 4-Phospho-L-aspartate. ATP + L-Aspartate <=> ADP + 4-Phospho-L-aspartate (R00480, EC 2.7.2.4). Catalysed by aspartate kinase: BJK05_13835; bifunctional aspartokinase / homoserine dehydrogenase 1: BJK05_13385; bifunctional aspartokinase / homoserine dehydrogenase 2: BJK05_15300.
(2) 4-Phospho-L-aspartate <=> L-Aspartate 4-semialdehyde. L-Aspartate 4-semialdehyde + Orthophosphate + NADP+ <=> 4-Phospho-L-aspartate + NADPH + H+ (R02291, EC 1.2.1.11). Catalysed by aspartate-semialdehyde dehydrogenase: BJK05_14725.
(3) L-Aspartate 4-semialdehyde <=> L-2,4-Diaminobutanoate. L-Glutamate + L-Aspartate 4-semialdehyde <=> 2-Oxoglutarate + L-2,4-Diaminobutanoate (R06977, EC 2.6.1.76). Catalysed by diaminobutyrate-2-oxoglutarate transaminase: BJK05_05310.
(4) L-2,4-Diaminobutanoate <=> N(gamma)-Acetyldiaminobutyrate. Reaction R06978.
(5) N(gamma)-Acetyldiaminobutyrate <=> Ectoine. Reaction R06979.

Further reactions:
* Acetyl-CoA <=> Malonyl-CoA. ATP + Acetyl-CoA + HCO3- <=> ADP + Orthophosphate + Malonyl-CoA (R00742, EC 6.4.1.2). Catalysed by acetyl-CoA carboxylase, biotin carboxylase subunit: BJK05_17920; acetyl-CoA carboxylase carboxyl transferase subunit alpha: BJK05_00005; acetyl-CoA carboxylase carboxyl transferase subunit beta: BJK05_09215; acetyl-CoA carboxylase biotin carboxyl carrier protein: BJK05_17925.
* 3-Hydroxypropionyl-CoA <=> Propenoyl-CoA. 3-Hydroxypropionyl-CoA <=> Propenoyl-CoA + H2O (R03045, EC 4.2.1.17). Catalysed by 3-hydroxyacyl-CoA dehydrogenase / enoyl-CoA hydratase / 3-hydroxybutyryl-CoA epimerase: BJK05_09330; 3-hydroxyacyl-CoA dehydrogenase / enoyl-CoA hydratase / 3-hydroxybutyryl-CoA epimerase / enoyl-CoA isomerase: BJK05_17565.
* Propenoyl-CoA <=> Propanoyl-CoA. Propanoyl-CoA + NADP+ <=> Propenoyl-CoA + NADPH + H+ (R00919, EC 1.3.1.-). Catalysed by acrylyl-CoA reductase (NADPH): BJK05_17950.
* Crotonoyl-CoA <=> (S)-3-Hydroxybutanoyl-CoA. (S)-3-Hydroxybutanoyl-CoA <=> Crotonoyl-CoA + H2O (R03026, EC 4.2.1.17). Catalysed by 3-hydroxyacyl-CoA dehydrogenase / enoyl-CoA hydratase / 3-hydroxybutyryl-CoA epimerase: BJK05_09330; 3-hydroxyacyl-CoA dehydrogenase / enoyl-CoA hydratase / 3-hydroxybutyryl-CoA epimerase / enoyl-CoA isomerase: BJK05_17565.
* (S)-3-Hydroxybutanoyl-CoA <=> Acetoacetyl-CoA. (S)-3-Hydroxybutanoyl-CoA + NAD+ <=> Acetoacetyl-CoA + NADH + H+ (R01975, EC 1.1.1.35). Catalysed by 3-hydroxyacyl-CoA dehydrogenase / enoyl-CoA hydratase / 3-hydroxybutyryl-CoA epimerase: BJK05_09330; 3-hydroxyacyl-CoA dehydrogenase / enoyl-CoA hydratase / 3-hydroxybutyryl-CoA epimerase / enoyl-CoA isomerase: BJK05_17565.
* Acetoacetyl-CoA <=> Acetyl-CoA. 2 Acetyl-CoA <=> CoA + Acetoacetyl-CoA (R00238, EC 2.3.1.16). Catalysed by acetyl-CoA acyltransferase: BJK05_09335, fadA (BJK05_17560).
* 2-Hydroxymuconate <=> gamma-Oxalocrotonate (R03966, EC 5.3.2.6). Catalysed by 4-oxalocrotonate tautomerase: BJK05_05295, BJK05_20670.
* Acetaldehyde <=> Acetyl-CoA. Acetaldehyde + CoA + NAD+ <=> Acetyl-CoA + NADH + H+ (R00228, EC 1.2.1.10). Catalysed by acetaldehyde dehydrogenase / alcohol dehydrogenase: BJK05_04945.
* 2-Hydroxy-5-methyl-cis,cis-muconate <=> 2-Oxo-5-methyl-cis-muconate (R05389, EC 5.3.2.6). Catalysed by 4-oxalocrotonate tautomerase: BJK05_05295, BJK05_20670.
* Oxaloacetate + Acetyl-CoA <=> Citrate. Citrate + CoA <=> Acetyl-CoA + H2O + Oxaloacetate (R00351, EC 2.3.3.1). Catalysed by citrate synthase: BJK05_01365, BJK05_14565.
* Isocitrate <=> Oxalosuccinate. Isocitrate + NADP+ <=> Oxalosuccinate + NADPH + H+ (R01899, EC 1.1.1.42). Catalysed by isocitrate dehydrogenase: BJK05_04380.
* Oxalosuccinate <=> 2-Oxoglutarate. Oxalosuccinate <=> 2-Oxoglutarate + CO2 (R00268, EC 1.1.1.42). Catalysed by isocitrate dehydrogenase: BJK05_04380.
* 2-Oxoglutarate <=> L-Glutamate. L-Glutamate + NADP+ + H2O <=> 2-Oxoglutarate + Ammonia + NADPH + H+ (R00248, EC 1.4.1.13, 1.4.1.4). Catalysed by glutamate dehydrogenase (NADP+): BJK05_16775; glutamate synthase (NADPH) large chain: BJK05_18210; glutamate synthase (NADPH) small chain: BJK05_18205.
* 5-Oxopentanoate <=> Glutarate. 5-Oxopentanoate + NAD+ + H2O <=> Glutarate + NADH + H+ (R02401, EC 1.2.1.20). Catalysed by succinate-semialdehyde dehydrogenase / glutarate-semialdehyde dehydrogenase: gabD (BJK05_06185), gabD (BJK05_18020).
* L-Lysine <=> D-Lysine (R00460, EC 5.1.1.10). Catalysed by amino-acid racemase: BJK05_01000.
* (R)-2-Hydroxyglutarate <=> 2-Oxoglutarate (R13036, EC 1.1.-.-). Catalysed by (R)-2-hydroxyglutarate dehydrogenase: BJK05_07575.
* 5-Carboxy-2-pentenoyl-CoA <=> (3S)-3-Hydroxyadipyl-CoA. 5-Carboxy-2-pentenoyl-CoA + H2O <=> (3S)-3-Hydroxyadipyl-CoA (R06942, EC 4.2.1.17). Catalysed by 3-hydroxyacyl-CoA dehydrogenase / enoyl-CoA hydratase / 3-hydroxybutyryl-CoA epimerase: BJK05_09330; 3-hydroxyacyl-CoA dehydrogenase / enoyl-CoA hydratase / 3-hydroxybutyryl-CoA epimerase / enoyl-CoA isomerase: BJK05_17565.
* (3S)-3-Hydroxyadipyl-CoA <=> 3-Oxoadipyl-CoA. (3S)-3-Hydroxyadipyl-CoA + NAD+ <=> 3-Oxoadipyl-CoA + NADH + H+ (R06941, EC 1.1.1.35). Catalysed by 3-hydroxyacyl-CoA dehydrogenase / enoyl-CoA hydratase / 3-hydroxybutyryl-CoA epimerase: BJK05_09330; 3-hydroxyacyl-CoA dehydrogenase / enoyl-CoA hydratase / 3-hydroxybutyryl-CoA epimerase / enoyl-CoA isomerase: BJK05_17565.
* 3-Oxoadipyl-CoA <=> Succinyl-CoA. Succinyl-CoA + Acetyl-CoA <=> CoA + 3-Oxoadipyl-CoA (R00829, EC 2.3.1.16). Catalysed by acetyl-CoA acyltransferase: BJK05_09335, fadA.
* Acetate <=> Acetyl-CoA. ATP + Acetate + CoA <=> AMP + Diphosphate + Acetyl-CoA (R00235, EC 6.2.1.1). Catalysed by acetyl-CoA synthetase: BJK05_20485.
* CO2 <=> Formate. CO2 + Hydrogen <=> Formate (R12754, EC 1.17.98.5). Catalysed by formate dehydrogenase (hydrogenase) / hydrogen-dependent carbon dioxide reductase: BJK05_02165.
* 10-Formyltetrahydrofolate <=> 5,10-Methenyltetrahydrofolate. 5,10-Methenyltetrahydrofolate + H2O <=> 10-Formyltetrahydrofolate + H+ (R01655, EC 3.5.4.9). Catalysed by methylenetetrahydrofolate dehydrogenase (NADP+) / methenyltetrahydrofolate cyclohydrolase: BJK05_09770.
* 5,10-Methenyltetrahydrofolate <=> 5,10-Methylenetetrahydrofolate. 5,10-Methylenetetrahydrofolate + NADP+ <=> 5,10-Methenyltetrahydrofolate + NADPH (R01220, EC 1.5.1.5). Catalysed by methylenetetrahydrofolate dehydrogenase (NADP+) / methenyltetrahydrofolate cyclohydrolase: BJK05_09770.
* 5,10-Methylenetetrahydrofolate <=> 5-Methyltetrahydrofolate. 5-Methyltetrahydrofolate + NAD+ <=> 5,10-Methylenetetrahydrofolate + NADH + H+ (R07168, EC 1.5.1.54). Catalysed by methylenetetrahydrofolate reductase (NADH): BJK05_15265.
* Cadaverine <=> 5-Aminopentanal. Cadaverine + 2-Oxoglutarate <=> 5-Aminopentanal + L-Glutamate (R12214, EC 2.6.1.82). Catalysed by putrescine aminotransferase: BJK05_02310.
* 5-Aminopentanal <=> 5-Aminopentanoate. 5-Aminopentanal + NAD+ + H2O <=> 5-Aminopentanoate + NADH + H+ (R12215, EC 1.2.1.19). Catalysed by aminobutyraldehyde dehydrogenase: BJK05_02305.
* (2R)-3-Sulfolactate <=> 3-Sulfopyruvate. (2R)-3-Sulfolactate + NAD+ <=> 3-Sulfopyruvate + NADH + H+ (R07136, EC 1.1.1.37). Catalysed by malate dehydrogenase: BJK05_19780.
* D-Galactonate <=> 2-Dehydro-3-deoxy-D-galactonate. D-Galactonate <=> 2-Dehydro-3-deoxy-D-galactonate + H2O (R03033, EC 4.2.1.6). Catalysed by galactonate dehydratase: BJK05_08635, BJK05_16025.
* 5-Carboxymethyl-2-hydroxymuconate <=> 5-Carboxy-2-oxohept-3-enedioate (R04379, EC 5.3.3.10). Catalysed by 5-carboxymethyl-2-hydroxymuconate isomerase: BJK05_11405.
* Ascorbate <=> L-Ascorbate 6-phosphate. Protein N(pi)-phospho-L-histidine + Ascorbate <=> Protein histidine + L-Ascorbate 6-phosphate (R07671, EC 2.7.1.194). Catalysed by ascorbate PTS system EIIA or EIIAB component: BJK05_04775, cmtB (BJK05_12740); ascorbate PTS system EIIB component: BJK05_04790, BJK05_12745; ascorbate PTS system EIIC component: BJK05_04785, BJK05_12750.
* L-Ribulose 5-phosphate <=> D-Xylulose 5-phosphate (R05850, EC 5.1.3.4). Catalysed by L-ribulose-5-phosphate 4-epimerase: BJK05_06640.
* 3-Oxopropanoate <=> Acetyl-CoA. 3-Oxopropanoate + CoA + NAD+ <=> Acetyl-CoA + CO2 + NADH + H+ (R00705, EC 1.2.1.18, 1.2.1.27). Catalysed by malonate-semialdehyde dehydrogenase (acetylating) / methylmalonate-semialdehyde dehydrogenase: BJK05_01865.
* 3-Oxopropanoate <=> Acetyl-CoA. 3-Oxopropanoate + CoA + NADP+ <=> Acetyl-CoA + CO2 + NADPH + H+ (R00706, EC 1.2.1.18). Catalysed by malonate-semialdehyde dehydrogenase (acetylating) / methylmalonate-semialdehyde dehydrogenase: BJK05_01865.
* D-Fructose 6-phosphate <=> D-Fructose 1,6-bisphosphate. ATP + D-Fructose 6-phosphate <=> ADP + D-Fructose 1,6-bisphosphate (R00756, EC 2.7.1.11). Catalysed by 6-phosphofructokinase 1: BJK05_04795, BJK05_15485.
* Oxaloacetate <=> Phosphoenolpyruvate. ATP + Oxaloacetate <=> ADP + Phosphoenolpyruvate + CO2 (R00341, EC 4.1.1.49). Catalysed by phosphoenolpyruvate carboxykinase (ATP): BJK05_14495.
* (S)-Malate <=> Pyruvate + CO2. (S)-Malate + NADP+ <=> Pyruvate + CO2 + NADPH + H+ (R00216, EC 1.1.1.40). Catalysed by malate dehydrogenase (oxaloacetate-decarboxylating)(NADP+): BJK05_20750.
* Nitrite <=> Ammonia. Ammonia + 3 NADP+ + 2 H2O <=> Nitrite + 3 NADPH + 3 H+ (R00789, EC 1.7.1.4). Catalysed by nitrite reductase [NAD(P)H]: BJK05_08895.
* Acetaldehyde <=> Acetate. Acetaldehyde + NADP+ + H2O <=> Acetate + NADPH + H+ (R00711, EC 1.2.1.-). Catalysed by aldehyde dehydrogenase: BJK05_17005.
* Acetylene <=> Ethylene. Acetylene + Reduced ferredoxin + 2 H+ + ATP + H2O <=> Ethylene + Oxidized ferredoxin + ADP + Orthophosphate (R05496, EC 1.18.6.1). Catalysed by nitrogenase molybdenum-iron protein alpha chain: BJK05_08615; nitrogenase iron protein NifH: BJK05_08620; nitrogenase molybdenum-iron protein beta chain: BJK05_08610.
* Ethylene glycol <=> Glycolaldehyde. Ethylene glycol + NAD+ <=> Glycolaldehyde + NADH + H+ (R01781, EC 1.1.1.77). Catalysed by lactaldehyde reductase: BJK05_20150.
* Glycolaldehyde <=> Glycolate. Glycolaldehyde + NAD+ + H2O <=> Glycolate + NADH + H+ (R01333, EC 1.2.1.21). Catalysed by lactaldehyde dehydrogenase / glycolaldehyde dehydrogenase: BJK05_17140.
* Glycolate <=> Glyoxylate. Glycolate + NADP+ <=> Glyoxylate + NADPH + H+ (R00465, EC 1.1.1.79). Catalysed by glyoxylate/hydroxypyruvate/2-ketogluconate reductase: BJK05_16930.
* Glycolate <=> Glyoxylate. Glycolate + NAD+ <=> Glyoxylate + NADH + H+ (R00717, EC 1.1.1.29). Catalysed by glycerate dehydrogenase: BJK05_03330.
* (S)-Malate <=> Glyoxylate. (S)-Malate + CoA <=> Acetyl-CoA + H2O + Glyoxylate (R00472, EC 2.3.3.9). Catalysed by malate synthase: BJK05_13880.
* Pyruvate <=> Phosphoenolpyruvate. ATP + Pyruvate <=> ADP + Phosphoenolpyruvate (R00200, EC 2.7.1.40). Catalysed by pyruvate kinase: BJK05_04200, BJK05_07520.
* Phosphoenolpyruvate <=> 3-Phosphonopyruvate (R00661, EC 5.4.2.9). Catalysed by phosphoenolpyruvate phosphomutase: BJK05_19415.
* 3-Phosphonopyruvate <=> Phosphonoacetaldehyde. 3-Phosphonopyruvate <=> Phosphonoacetaldehyde + CO2 (R04053, EC 4.1.1.82). Catalysed by phosphonopyruvate decarboxylase: BJK05_19420.
* Pyruvate <=> Acetyl-CoA. Pyruvate + CoA + NAD+ <=> Acetyl-CoA + CO2 + NADH + H+ (R00209, EC 1.2.1.104). Catalysed by pyruvate dehydrogenase E1 component: BJK05_12865; dihydrolipoyl dehydrogenase: BJK05_12855; pyruvate dehydrogenase E2 component (dihydrolipoyllysine-residue acetyltransferase): aceF (BJK05_12860).
* Pyruvate <=> Acetyl-CoA. Acetyl-CoA + Formate <=> CoA + Pyruvate (R00212, EC 2.3.1.54). Catalysed by formate C-acetyltransferase: BJK05_03655.
* Succinate semialdehyde <=> Succinate. Succinate semialdehyde + NAD+ + H2O <=> Succinate + NADH + H+ (R00713, EC 1.2.1.16). Catalysed by succinate-semialdehyde dehydrogenase / glutarate-semialdehyde dehydrogenase: gabD.
* Succinate semialdehyde <=> Succinate. Succinate semialdehyde + NADP+ + H2O <=> Succinate + NADPH + H+ (R00714, EC 1.2.1.16, 1.2.1.79). Catalysed by succinate-semialdehyde dehydrogenase / glutarate-semialdehyde dehydrogenase: gabD.
* L-Glutamate <=> L-Glutamine. 2 L-Glutamate + NADP+ <=> L-Glutamine + 2-Oxoglutarate + NADPH + H+ (R00114, EC 1.4.1.13). Catalysed by glutamate synthase (NADPH) large chain: BJK05_18210; glutamate synthase (NADPH) small chain: BJK05_18205.
* 2-Oxoglutarate <=> Succinyl-CoA. 2-Oxoglutarate + CoA + NAD+ <=> Succinyl-CoA + CO2 + NADH + H+ (R08549, EC 1.2.1.105). Catalysed by 2-oxoglutarate dehydrogenase E1 component: BJK05_01390; dihydrolipoyl dehydrogenase: BJK05_12855; 2-oxoglutarate dehydrogenase E2 component (dihydrolipoamide succinyltransferase): BJK05_01395.
